# RNA degradation - Edwardsiella piscicida C07-087
KEGG pathway etc03018
Organism: Edwardsiella piscicida C07-087 (Prokaryotes > Bacteria > Enterobacteria > Edwardsiella)
Projected from a reference pathway through KEGG orthologs, so not all of it need apply to this organism.
Class: Genetic Information Processing > Folding, sorting and degradation

Genes
  ETAC_13880: RNA pyrophosphohydrolase [K08311; EC 3.6.1.-]
  ETAC_10020: ribonuclease, Rne/Rng family protein [K08300; EC 3.1.26.12]
  ETAC_00350: ATP-dependent RNA helicase RhlB [K03732; EC 5.6.2.7]
  ETAC_10960: enolase [K01689; EC 4.2.1.11]
  eno (ETAC_13110): enolase [K01689; EC 4.2.1.11]
  ETAC_01820: polynucleotide phosphorylase/polyadenylase [K00962; EC 2.7.7.8]
  ETAC_10985: ATP-dependent RNA helicase RhlE [K11927; EC 5.6.2.7]
  ETAC_01570: exoribonuclease R [K12573; EC 3.1.13.1]
  ETAC_01830: ATP-dependent RNA helicase DeaD [K05592; EC 5.6.2.7]
  ETAC_00505: ATP-dependent DNA helicase RecQ [K03654; EC 5.6.2.4]
  ETAC_00360: Transcription termination factor Rho [K03628]
  ETAC_16370: 6-phosphofructokinase [K00850; EC 2.7.1.11]
  ETAC_02790: Chaperone protein DnaK [K04043]
  ETAC_01355: Heat shock protein 60 family chaperone GroEL [K04077; EC 5.6.1.7]
  hfq (ETAC_01530): RNA-binding protein Hfq [K03666]
  ETAC_05170: polyphosphate kinase [K00937; EC 2.7.4.1]
  pcnB (ETAC_03330): poly(A) polymerase I [K00970; EC 2.7.7.19]
